One subsystem of Path2Models BMID000000141978, a genome-scale metabolic model of Rickettsia akari (strain Hartford): 10 reactions and 8 genes.
The model assigns no subsystems; reactions are grouped by the KEGG pathway of their KEGG reaction, so a group may be only a fragment of its pathway. Arrows are two-way because the pipeline did not curate directions.

1. CDP-diacylglycerol:L-serine 3-phosphatidyltransferase, EC 2.7.8.8
   H(+) + CMP + 3-sn-phosphatidyl-L-serine <-> a CDP-diacylglycerol + L-serine  (intracellular)
   Genes: A1C_01770

2. CTP:phosphatidate cytidyltransferase, EC 2.7.7.41
   H(+) + diphosphate(3-) + a CDP-diacylglycerol <-> H(+) + a 1,2-diacylglycerol-3-phosphate + CTP(3-)  (intracellular)
   Genes: A1C_03175

3. acyl-CoA:1-acyl-sn-glycerol-3-phosphate 2-O-acyltransferase, EC 2.3.1.51
   a 1,2-diacylglycerol-3-phosphate + CoA <-> 1-acyl-sn-glycerol 3-phosphate + acyl-CoA  (intracellular)
   Genes: A1C_03900

4. CDP-diacylglycerol:sn-glycerol-3-phosphate 3-phosphatidyltransferase, EC 2.7.8.5
   H(+) + CMP + 3-(3-sn-phosphatidyl)-sn-glycerol 1-phosphate <-> a CDP-diacylglycerol + sn-glycerol 3-phosphate(2-)  (intracellular)
   Genes: A1C_00410

5. sn-Glycerol-3-phosphate:NAD+ 2-oxidoreductase, EC 1.1.1.261, 1.1.1.8, 1.1.1.94
   H(+) + NADH(2-) + glycerone phosphate <-> sn-glycerol 3-phosphate(2-) + NAD(+)  (intracellular)
   Genes: A1C_03310

6. sn-Glycerol-3-phosphate:NADP+ 2-oxidoreductase, EC 1.1.1.261, 1.1.1.94
   H(+) + NADPH + glycerone phosphate <-> NADP(+) + sn-glycerol 3-phosphate(2-)  (intracellular)
   Genes: A1C_03310

7. Phosphatidylglycerophosphate phosphohydrolase, EC 3.1.3.27
   H2O + 3-(3-sn-phosphatidyl)-sn-glycerol 1-phosphate <-> sn-glycerol 3-phosphate(2-) + phosphate  (intracellular)
   Genes: A1C_05700

8. L-1-phosphatidylethanolamine:L-serine phosphatidyltransferase, EC 2.7.8.29
   ethanolamine + 3-sn-phosphatidyl-L-serine <-> sn-glycero-3-phosphoethanolamine zwitterion + L-serine  (intracellular)
   Genes: A1C_01765

9. Phsophatidyl-L-serine carboxy-lyase, EC 4.1.1.65
   H(+) + 3-sn-phosphatidyl-L-serine <-> CO(2) + sn-glycero-3-phosphoethanolamine zwitterion  (intracellular)
   Genes: A1C_01765

10. 2-Acyl-sn-glycero-3-phosphoethanolamine O-acyltransferase, EC 2.3.1.40
   2-acyl-sn-glycero-3-phosphoethanolamine + acyl-[acyl-carrier protein] <-> sn-glycero-3-phosphoethanolamine zwitterion + holo-[acyl-carrier protein]  (intracellular)
   Genes: A1C_04875

Subsystem: Glycerophospholipid metabolism